Path2Models BMID000000140305: Starch and sucrose metabolism
Organism: Prochlorococcus marinus (strain MIT 9312)
16 reactions and 14 genes.
The model assigns no subsystems; reactions are grouped by the KEGG pathway of their KEGG reaction, so a group may be only a fragment of its pathway. Arrows are two-way because the pipeline did not curate directions.

1. UDP-glucose:D-fructose-6-phosphate 2-alpha-D-glucosyltransferase (MNXR56359_i), EC 2.4.1.14
   H(+) + sucrose 6(F)-phosphate(2-) + UDP <-> UDP-D-glucose(2-) + beta-D-fructofuranose 6-phosphate(2-)  (intracellular)
   Genes: PMT9312_1803
   KEGG R00766, R06073

2. alpha-D-Glucose 6-phosphate ketol-isomerase (MNXR35757_i), EC 5.3.1.9
   beta-D-fructofuranose 6-phosphate(2-) <-> alpha-D-glucose 6-phosphate(2-)  (intracellular)
   Genes: PMT9312_0910
   KEGG R02740

3. alpha-D-Glucose 1-phosphate 1,6-phosphomutase (MNXR34277_i), EC 5.4.2.10, 5.4.2.2, 5.4.2.5, 5.4.2.6, 5.4.2.8
   alpha-D-glucose 6-phosphate(2-) <-> alpha-D-glucose 1-phosphate(2-)  (intracellular)
   Genes: PMT9312_0079
   KEGG R00959

4. ATP:alpha-D-glucose-1-phosphate adenylyltransferase (MNXR33815_i), EC 2.7.7.27
   H(+) + ATP + alpha-D-glucose 1-phosphate(2-) <-> diphosphate(3-) + ADP-D-glucose  (intracellular)
   Genes: PMT9312_0777
   KEGG R00948

5. ADP-glucose:1,4-alpha-D-glucan 4-alpha-D-glucosyltransferase (MNXR59368_i), EC 2.4.1.21
   linear maltodextrin + ADP <-> ADP-D-glucose + linear maltodextrin  (intracellular)
   Genes: PMT9312_0609
   KEGG R02421, R06049

6. 1,4-alpha-D-Glucan:1,4-alpha-D-glucan 6-alpha-D-(1,4-alpha-D-glucano)-transferase (MNXR59322_i), EC 2.4.1.18
   linear maltodextrin <-> starch  (intracellular)
   Genes: PMT9312_0584
   KEGG R02110, R06186

7. 1,4-alpha-D-Glucan:orthophosphate alpha-D-glucosyltransferase (MNXR59323_i), EC 2.4.1.1
   linear maltodextrin + alpha-D-glucose 1-phosphate(2-) <-> starch + phosphate  (intracellular)
   Genes: PMT9312_1693
   KEGG R02111, R06185

8. R09995 (MNXR61295_i)
   alpha,alpha-trehalose <-> starch  (intracellular)
   Genes: PMT9312_1420
   KEGG R09995

9. 1,4-alpha-D-Glucan:1,4-alpha-D-glucan 4-alpha-D-glycosyltransferase (MNXR59801_i), EC 2.4.1.25
   maltose <-> D-glucopyranose + linear maltodextrin  (intracellular)
   Genes: PMT9312_1092
   KEGG R05196, R06069

10. sucrose:phosphate alpha-D-glucosyltransferase (MNXR34806_i), EC 2.4.1.7
   sucrose + phosphate <-> beta-D-fructofuranose + alpha-D-glucose 1-phosphate(2-)  (intracellular)
   Genes: PMT9312_0838
   KEGG R00803, R06034

11. ATP:D-fructose 6-phosphotransferase (MNXR35952_i), EC 2.7.1.1, 2.7.1.4
   H(+) + ADP + beta-D-fructofuranose 6-phosphate(2-) <-> beta-D-fructofuranose + ATP  (intracellular)
   Genes: PMT9312_1720
   KEGG R00760, R00867

12. ATP:alpha-D-glucose 6-phosphotransferase (MNXR14890_i), EC 2.7.1.1, 2.7.1.2
   H(+) + alpha-D-glucose 6-phosphate(2-) + ADP <-> ATP + alpha-D-glucose  (intracellular)
   Genes: PMT9312_0596
   KEGG R01786

13. maltose glucohydrolase (MNXR14508_i), EC 3.2.1.20
   maltose + H2O <-> 2 alpha-D-glucose  (intracellular)
   Genes: PMT9312_1092
   KEGG R00028, R06084

14. alpha-D-Glucose 6-phosphate phosphohydrolase (MNXR14892_i), EC 3.1.3.9
   H2O + alpha-D-glucose 6-phosphate(2-) <-> phosphate + alpha-D-glucose  (intracellular)
   Genes: PMT9312_0596
   KEGG R01788

15. UDP-glucose:NAD+ 6-oxidoreductase (MNXR24865_i), EC 1.1.1.22
   H2O + UDP-D-glucose(2-) + 2 NAD(+) <-> 3 H(+) + 2 NADH(2-) + UDP-alpha-D-glucuronate(3-)  (intracellular)
   Genes: PMT9312_1312
   KEGG R00286

16. UDP-glucuronate 4-epimerase (MNXR5459_i), EC 5.1.3.6
   UDP-alpha-D-galacturonate <-> UDP-alpha-D-glucuronate(3-)  (intracellular)
   Genes: PMT9312_1313
   KEGG R01385

Genes: PMT9312_0910, PMT9312_0079, PMT9312_0596, PMT9312_1312, PMT9312_1720, PMT9312_1803, PMT9312_1313, PMT9312_0777, PMT9312_0584, PMT9312_1693, PMT9312_1092, PMT9312_0609, PMT9312_0838, PMT9312_1420